One subsystem of Gut microbiome atlas model msp_0070, a genome-scale metabolic model of Akkermansia muciniphila 2 (metagenomic species pangenome msp_0070): 3 reactions.
The model file names no subsystems; reactions are grouped by the subsystem or pathway that their identifiers have in BiGG, VMH, KEGG or MetaCyc, so a group may be only a fragment of its pathway.

reaction | equation | compartment | EC | gene rule | PMID
Selenomethionine methanethiol-lyase (deaminating) | H2O + Selenomethionine <-> NH3 + 2-Oxobutyrate + Methaneselenol | cytosol | 4.4.1.11 | - | -
Selenocystathionine L-homocysteine-lyase (deaminating) | H2O + Selenocystathionine -> NH3 + Pyruvate + Selenohomocysteine | cytosol | 4.4.1.8 | - | -
Hydrogen selenide:NADP+ oxidoreductase | 3 NADPH + 3 H+ + Selenite -> 3 H2O + 3 NADP + Selenide | cytosol | 1.8.1.- | - | -

Subsystem: Selenocompound metabolism